AGORA2 Escherichia coli 2862600: N-glycan degradation
Organism: Escherichia coli 2862600
7 reactions and 7 genes.

1. CMP-N-acetylneuraminate:alpha-N-acetylneuraminyl-2,3-beta-D-galactoside alpha-2,8-N-acetylneuraminyltransferase (ANANBGANANT)
   CMP-N-acetyl-beta-neuraminate(2-) + alpha-N-acetylneuraminosyl-(2->3)-beta-D-galactosyl-(1->4)-beta-D-glucosylceramide(1-) <=> CMP + GD3 + H+  (cytosol)
   Genes: EC2862600_RS03385

2. CMP-N-acetylneuraminate:alpha-N-acetylneuraminyl-2,3-beta-D-galactoside alpha-2,8-N-acetylneuraminyltransferase (ANANGAANT)
   alpha-N-Acetylneuraminyl-2,3-beta-D-galactosyl-R + CMP-N-acetyl-beta-neuraminate(2-) <=> alpha-N-Acetylneuraminyl-2,8-alpha-N-acetylneuraminyl-2,3-beta-D- galactosyl-R + CMP + H+  (cytosol)
   Genes: EC2862600_RS03385

3. Acylneuraminyl hydrolase (ANH)
   N-acetylneuraminate + GT1b <=> GQ1 + H2O  (cytosol)
   Genes: WP_000871504.1

4. Acylneuraminyl hydrolase (ANMNLH)
   N-acetylneuraminate + D-galactosyl-N-acylsphingosine + H+ <=> N-Acetylneuraminyl-Galactosylceramide + H2O  (cytosol)
   Genes: WP_000871504.1

5. Dolichyl-beta-D-mannosyl-phosphate dolichylphosphohydrolase (DCLMPDOH)
   Dolichyl phosphate D-mannose, human liver homolog + 10 H2O <=> dolichyl phosphate(2-) + 10 H+ + 10 D-Mannose  (cytosol)
   Genes: WP_001435829.1

6. D-Galactosyl-N-acetyl-D-galactosaminyl-(N-acetylneuraminyl)-D- galactosyl-D-glucosylceramide galactohydrolase (GAGDGGCGH)
   ganglioside GM1 + H2O <=> N-Acetyl-D-galactosaminyl-1,4-beta-N-acetylneuraminyl-2,3-alpha-D- galactosyl-1,4-beta-D-glucosylceramide + D-Galactose  (cytosol)
   Genes: EC2862600_RS02950 or WP_001399966.1

7. UDP-alpha-D-galactose:D-galactosyl-(1->4)-beta-D-glucosyl-R 3-beta-galactosyltransferase (GALGGT)
   D-Galactosyl-1,4-beta-D-glucosyl-R + UDP-D-galactose(2-) <=> D-Galactosyl-1,3-beta-D-galactosyl-1,4-beta-D-glucosyl-R + H+ + UDP  (cytosol)
   Genes: WP_001399912.1 or EC2862600_RS02115